One subsystem of EMBL GEMs Corynebacterium variabile NRRL B 4201, a genome-scale metabolic model of Corynebacterium variabile NRRL B 4201: 5 reactions and 2 genes.
The model file names no subsystems; reactions are grouped by the subsystem or pathway that their identifiers have in BiGG, VMH, KEGG or MetaCyc, so a group may be only a fragment of its pathway.

reaction | equation | compartment | EC | gene rule | PMID
DCPDPS | Farnesyl diphosphate + 7 Isopentenyl diphosphate → 7 Diphosphate + (E,E,E,E,E,E,E,Z,Z) Decaprenyl diphosphate | cytosol | - | - | -
UDPDPS2 | Isopentenyl diphosphate + (E,E,E,E,E,E,E,Z,Z) Decaprenyl diphosphate → Diphosphate + Undecaprenyl diphosphate | cytosol | - | WP_030146468.1 | -
Decaprenyl synthase | Farnesyl diphosphate + 7 Isopentenyl diphosphate → 7 Diphosphate + All trans Decaprenyl diphosphate | cytosol | 2.5.1.91 | - | -
Undecaprenyl-diphosphate synthase | Isopentenyl diphosphate + All trans Decaprenyl diphosphate → Diphosphate + Undecaprenyl diphosphate | cytosol | - | WP_030146468.1 | -
2C-methyl-D-erythritol 2,4 cyclodiphosphate dehydratase | 2-C-methyl-D-erythritol 2,4-cyclodiphosphate + H+ → 1-hydroxy-2-methyl-2-(E)-butenyl 4-diphosphate + H2O | cytosol | - | WP_030146609.1 | -

Subsystem: Polyprenyl Metabolism